AGORA2 Enterococcus faecium TX0133A: Fatty acid oxidation
Organism: Enterococcus faecium TX0133A
14 reactions and 9 genes.

1. O-Acylcarnitine acylhydrolase (ACAH)
   Water + O-Acylcarnitine <-> R total + L-Carnitine + proton  (cytosol)
   Genes: HMPREF9523_RS08915

2. Acetyl Coenzyme A Acp Transacylase (ACOATA), EC 2.3.1.38
   acyl carrier protein + Acetyl-CoA <-> Acetyl-ACP + Coenzyme A  (cytosol)
   Genes: HMPREF9523_RS02900 and HMPREF9523_RS02880
   MetaNetX MNXR35617

3. fatty-acid-CoA thioesterase (hexadecanoate) (FACOAE160), EC 3.1.2.2, 3.1.2.22
   Water + Palmitoyl-CoA (n-C16:0CoA) -> Coenzyme A + proton + Hexadecanoate (n-C16:0)  (cytosol)
   Genes: WP_002289317.1
   Rhea 16648; KEGG R01274; MetaNetX MNXR99131

4. fatty-acid-CoA thioesterase (octadecanoate) (FACOAE180), EC 3.1.2.2
   Water + Stearoyl-CoA (n-C18:0CoA) -> Coenzyme A + proton + octadecanoate (n-C18:0)  (cytosol)
   Genes: WP_002289317.1
   Rhea 30142; KEGG R08174; MetaNetX MNXR99133

5. fatty-acid-CoA thioesterase (octadecenoate) (FACOAE181)
   Water + Octadecenoyl-CoA (n-C18:1CoA) -> Coenzyme A + proton + octadecenoate (n-C18:1)  (cytosol)
   Genes: WP_002289317.1
   MetaNetX MNXR99134

6. Palmitoyl Coenzyme A Hydrolase (HMR_0350), EC 3.1.2.2
   Water + alpha-Linolenoyl-CoA -> Coenzyme A + proton + alpha-linolenate  (cytosol)
   Genes: WP_002289317.1

7. Palmitoyl Coenzyme A Hydrolase (HMR_0362), EC 3.1.2.2
   Water + timnodonyl coenzyme A -> Coenzyme A + proton + timnodonic acid C20:5, n-3  (cytosol)
   Genes: WP_002289317.1

8. Palmitoyl Coenzyme A Hydrolase (HMR_0378), EC 3.1.2.2
   cervonyl coenzyme A + Water -> Coenzyme A + cervonic acid, C22:6 n-3 + proton  (cytosol)
   Genes: WP_002289317.1

9. Palmitoyl Coenzyme A Hydrolase (HMR_0398), EC 3.1.2.2
   Water + linoleic coenzyme A -> Coenzyme A + proton + linoleate  (cytosol)
   Genes: WP_002289317.1

10. Palmitoyl Coenzyme A Hydrolase (HMR_0402), EC 3.1.2.2
   Water + gamma-linolenoyl-CoA(4-) -> Coenzyme A + proton + gamma-linolenate  (cytosol)
   Genes: WP_002289317.1

11. Palmitoyl Coenzyme A Hydrolase (HMR_0406), EC 3.1.2.2
   dihomo-gamma-linolenyl coenzyme A + Water -> Coenzyme A + dihomo-gamma-linolenic acid (n-6) + proton  (cytosol)
   Genes: WP_002289317.1

12. Palmitoyl Coenzyme A Hydrolase (HMR_0410), EC 3.1.2.2
   arachidonoyl-CoA(4-) + Water -> arachidonate + Coenzyme A + proton  (cytosol)
   Genes: WP_002289317.1

13. Malonyl Coenzyme A-Acp Transacylase (MCOATA), EC 2.3.1.85
   acyl carrier protein + Malonyl-CoA <-> Coenzyme A + Malonyl-[acyl-carrier protein]  (cytosol)
   Genes: HMPREF9523_RS06835 or fabD [WP_002296950.1] or HMPREF9523_RS02890
   MetaNetX MNXR35619

14. Palmitoyl-CoA:retinol O-acyltransferase (PCOAAT)
   O2 + Palmitoyl-CoA (n-C16:0CoA) + All-trans-Retinol -> Retinyl Palmitate + Coenzyme A + Water  (cytosol)
   Genes: HMPREF9523_RS13070 or pta [WP_002287068.1]

Genes: HMPREF9523_RS08915, HMPREF9523_RS02900, HMPREF9523_RS02880, WP_002289317.1, HMPREF9523_RS06835, fabD, HMPREF9523_RS02890, HMPREF9523_RS13070, pta